Pathway: Fatty acid metabolism - Staphylococcus aureus subsp. aureus TCH60
KEGG pathway suq01212
Organism: Staphylococcus aureus subsp. aureus TCH60 (Prokaryotes > Bacteria > Bacilli > Staphylococcus)
The steps and any description are KEGG's general ones. This genome's genes are matched to them by orthology.
Class: Pathway map

[Fatty acid biosynthesis, elongation (module M00083, complete in this genome)]
1) Acetyl-[acyl-carrier protein] + Malonyl-[acyl-carrier protein] => Acetoacetyl-[acp]. Acetyl-[acyl-carrier protein] + Malonyl-[acyl-carrier protein] <=> Acetoacetyl-[acp] + CO2 + Acyl-carrier protein (R04355, EC 2.3.1.179). Catalysed by 3-oxoacyl-[acyl-carrier-protein] synthase II: fabF (HMPREF0772_12261).
2) Acetoacetyl-[acp] => (3R)-3-Hydroxybutanoyl-[acyl-carrier protein]. (3R)-3-Hydroxybutanoyl-[acyl-carrier protein] + NADP+ <=> Acetoacetyl-[acp] + NADPH + H+ (R04533, EC 1.1.1.100). Catalysed by 3-oxoacyl-[acyl-carrier protein] reductase: HMPREF0772_11948, fabG (HMPREF0772_12001).
3) (3R)-3-Hydroxybutanoyl-[acyl-carrier protein] => But-2-enoyl-[acyl-carrier protein]. (3R)-3-Hydroxybutanoyl-[acyl-carrier protein] <=> But-2-enoyl-[acyl-carrier protein] + H2O (R04428, EC 4.2.1.59). Catalysed by 3-hydroxyacyl-[acyl-carrier-protein] dehydratase: fabZ (HMPREF0772_11093).
4) But-2-enoyl-[acyl-carrier protein] => Butyryl-[acp]. Butyryl-[acp] + NAD+ <=> But-2-enoyl-[acyl-carrier protein] + NADH + H+ (R04429, EC 1.3.1.9). Catalysed by enoyl-[acyl-carrier protein] reductase I: fabI (HMPREF0772_12226). Alternatively: Butyryl-[acp] + NADP+ <=> But-2-enoyl-[acyl-carrier protein] + NADPH + H+ (R04430, EC 1.3.1.10). Catalysed by enoyl-[acyl-carrier protein] reductase I: fabI.
5) Butyryl-[acp] + Malonyl-[acyl-carrier protein] => 3-Oxohexanoyl-[acp]. Butyryl-[acp] + Malonyl-[acyl-carrier protein] <=> 3-Oxohexanoyl-[acp] + CO2 + Acyl-carrier protein (R04952, EC 2.3.1.179). Catalysed by 3-oxoacyl-[acyl-carrier-protein] synthase II: fabF.
6) 3-Oxohexanoyl-[acp] => (3R)-3-Hydroxyhexanoyl-[acyl-carrier protein]. (3R)-3-Hydroxyhexanoyl-[acyl-carrier protein] + NADP+ <=> 3-Oxohexanoyl-[acp] + NADPH + H+ (R04953, EC 1.1.1.100). Catalysed by 3-oxoacyl-[acyl-carrier protein] reductase: HMPREF0772_11948, fabG.
7) (3R)-3-Hydroxyhexanoyl-[acyl-carrier protein] => trans-Hex-2-enoyl-[acp]. (3R)-3-Hydroxyhexanoyl-[acyl-carrier protein] <=> trans-Hex-2-enoyl-[acp] + H2O (R04954, EC 4.2.1.59). Catalysed by 3-hydroxyacyl-[acyl-carrier-protein] dehydratase: fabZ.
8) trans-Hex-2-enoyl-[acp] => Hexanoyl-[acp]. Hexanoyl-[acp] + NAD+ <=> trans-Hex-2-enoyl-[acp] + NADH + H+ (R04955, EC 1.3.1.9). Catalysed by enoyl-[acyl-carrier protein] reductase I: fabI. Alternatively: Hexanoyl-[acp] + NADP+ <=> trans-Hex-2-enoyl-[acp] + NADPH + H+ (R04956, EC 1.3.1.10). Catalysed by enoyl-[acyl-carrier protein] reductase I: fabI.
9) Hexanoyl-[acp] + Malonyl-[acyl-carrier protein] => 3-Oxooctanoyl-[acp]. Hexanoyl-[acp] + Malonyl-[acyl-carrier protein] <=> 3-Oxooctanoyl-[acp] + CO2 + Acyl-carrier protein (R04957, EC 2.3.1.179). Catalysed by 3-oxoacyl-[acyl-carrier-protein] synthase II: fabF.
10) 3-Oxooctanoyl-[acp] => (3R)-3-Hydroxyoctanoyl-[acyl-carrier protein]. (3R)-3-Hydroxyoctanoyl-[acyl-carrier protein] + NADP+ <=> 3-Oxooctanoyl-[acp] + NADPH + H+ (R04536, EC 1.1.1.100). Catalysed by 3-oxoacyl-[acyl-carrier protein] reductase: HMPREF0772_11948, fabG.
11) (3R)-3-Hydroxyoctanoyl-[acyl-carrier protein] => trans-Oct-2-enoyl-[acp]. (3R)-3-Hydroxyoctanoyl-[acyl-carrier protein] <=> trans-Oct-2-enoyl-[acp] + H2O (R04537, EC 4.2.1.59). Catalysed by 3-hydroxyacyl-[acyl-carrier-protein] dehydratase: fabZ.
12) trans-Oct-2-enoyl-[acp] => Octanoyl-[acp]. Octanoyl-[acp] + NAD+ <=> trans-Oct-2-enoyl-[acp] + NADH + H+ (R04958, EC 1.3.1.9). Catalysed by enoyl-[acyl-carrier protein] reductase I: fabI. Alternatively: Octanoyl-[acp] + NADP+ <=> trans-Oct-2-enoyl-[acp] + NADPH + H+ (R04959, EC 1.3.1.10). Catalysed by enoyl-[acyl-carrier protein] reductase I: fabI.
13) Octanoyl-[acp] + Malonyl-[acyl-carrier protein] => 3-Oxodecanoyl-[acp]. Octanoyl-[acp] + Malonyl-[acyl-carrier protein] <=> 3-Oxodecanoyl-[acp] + CO2 + Acyl-carrier protein (R04960, EC 2.3.1.179). Catalysed by 3-oxoacyl-[acyl-carrier-protein] synthase II: fabF.
14) 3-Oxodecanoyl-[acp] => (3R)-3-Hydroxydecanoyl-[acyl-carrier protein]. (3R)-3-Hydroxydecanoyl-[acyl-carrier protein] + NADP+ <=> 3-Oxodecanoyl-[acp] + NADPH (R04534, EC 1.1.1.100). Catalysed by 3-oxoacyl-[acyl-carrier protein] reductase: HMPREF0772_11948, fabG.
15) (3R)-3-Hydroxydecanoyl-[acyl-carrier protein] => trans-Dec-2-enoyl-[acp]. (3R)-3-Hydroxydecanoyl-[acyl-carrier protein] <=> trans-Dec-2-enoyl-[acp] + H2O (R04535, EC 4.2.1.59). Catalysed by 3-hydroxyacyl-[acyl-carrier-protein] dehydratase: fabZ.
16) trans-Dec-2-enoyl-[acp] => Decanoyl-[acp]. Decanoyl-[acp] + NAD+ <=> trans-Dec-2-enoyl-[acp] + NADH + H+ (R04961, EC 1.3.1.9). Catalysed by enoyl-[acyl-carrier protein] reductase I: fabI. Alternatively: Decanoyl-[acp] + NADP+ <=> trans-Dec-2-enoyl-[acp] + NADPH + H+ (R04962, EC 1.3.1.10). Catalysed by enoyl-[acyl-carrier protein] reductase I: fabI.
17) Decanoyl-[acp] + Malonyl-[acyl-carrier protein] => 3-Oxododecanoyl-[acp]. Decanoyl-[acp] + Malonyl-[acyl-carrier protein] <=> 3-Oxododecanoyl-[acp] + CO2 + Acyl-carrier protein (R04963, EC 2.3.1.179). Catalysed by 3-oxoacyl-[acyl-carrier-protein] synthase II: fabF.
18) 3-Oxododecanoyl-[acp] => (3R)-3-Hydroxydodecanoyl-[acyl-carrier protein]. (3R)-3-Hydroxydodecanoyl-[acyl-carrier protein] + NADP+ <=> 3-Oxododecanoyl-[acp] + NADPH + H+ (R04964, EC 1.1.1.100). Catalysed by 3-oxoacyl-[acyl-carrier protein] reductase: HMPREF0772_11948, fabG.
19) (3R)-3-Hydroxydodecanoyl-[acyl-carrier protein] => trans-Dodec-2-enoyl-[acp]. (3R)-3-Hydroxydodecanoyl-[acyl-carrier protein] <=> trans-Dodec-2-enoyl-[acp] + H2O (R04965, EC 4.2.1.59). Catalysed by 3-hydroxyacyl-[acyl-carrier-protein] dehydratase: fabZ.
20) trans-Dodec-2-enoyl-[acp] => Dodecanoyl-[acyl-carrier protein]. Dodecanoyl-[acyl-carrier protein] + NAD+ <=> trans-Dodec-2-enoyl-[acp] + NADH + H+ (R04724, EC 1.3.1.9). Catalysed by enoyl-[acyl-carrier protein] reductase I: fabI. Alternatively: Dodecanoyl-[acyl-carrier protein] + NADP+ <=> trans-Dodec-2-enoyl-[acp] + NADPH + H+ (R04725, EC 1.3.1.10). Catalysed by enoyl-[acyl-carrier protein] reductase I: fabI.
21) Dodecanoyl-[acyl-carrier protein] + Malonyl-[acyl-carrier protein] => 3-Oxotetradecanoyl-[acp]. Dodecanoyl-[acyl-carrier protein] + Malonyl-[acyl-carrier protein] <=> 3-Oxotetradecanoyl-[acp] + CO2 + Acyl-carrier protein (R04726, EC 2.3.1.179). Catalysed by 3-oxoacyl-[acyl-carrier-protein] synthase II: fabF.
22) 3-Oxotetradecanoyl-[acp] => (3R)-3-Hydroxytetradecanoyl-[acyl-carrier protein]. (3R)-3-Hydroxytetradecanoyl-[acyl-carrier protein] + NADP+ <=> 3-Oxotetradecanoyl-[acp] + NADPH + H+ (R04566, EC 1.1.1.100). Catalysed by 3-oxoacyl-[acyl-carrier protein] reductase: HMPREF0772_11948, fabG.
23) (3R)-3-Hydroxytetradecanoyl-[acyl-carrier protein] => trans-Tetradec-2-enoyl-[acp]. (3R)-3-Hydroxytetradecanoyl-[acyl-carrier protein] <=> trans-Tetradec-2-enoyl-[acp] + H2O (R04568, EC 4.2.1.59). Catalysed by 3-hydroxyacyl-[acyl-carrier-protein] dehydratase: fabZ.
24) trans-Tetradec-2-enoyl-[acp] => Tetradecanoyl-[acp]. Tetradecanoyl-[acp] + NAD+ <=> trans-Tetradec-2-enoyl-[acp] + NADH + H+ (R04966, EC 1.3.1.9). Catalysed by enoyl-[acyl-carrier protein] reductase I: fabI. Alternatively: Tetradecanoyl-[acp] + NADP+ <=> trans-Tetradec-2-enoyl-[acp] + NADPH + H+ (R04967, EC 1.3.1.10). Catalysed by enoyl-[acyl-carrier protein] reductase I: fabI.
25) Tetradecanoyl-[acp] + Malonyl-[acyl-carrier protein] => 3-Oxohexadecanoyl-[acp]. Tetradecanoyl-[acp] + Malonyl-[acyl-carrier protein] <=> 3-Oxohexadecanoyl-[acp] + CO2 + Acyl-carrier protein (R04968, EC 2.3.1.179). Catalysed by 3-oxoacyl-[acyl-carrier-protein] synthase II: fabF.
26) 3-Oxohexadecanoyl-[acp] => (3R)-3-Hydroxypalmitoyl-[acyl-carrier protein]. (3R)-3-Hydroxypalmitoyl-[acyl-carrier protein] + NADP+ <=> 3-Oxohexadecanoyl-[acp] + NADPH + H+ (R04543, EC 1.1.1.100). Catalysed by 3-oxoacyl-[acyl-carrier protein] reductase: HMPREF0772_11948, fabG.
27) (3R)-3-Hydroxypalmitoyl-[acyl-carrier protein] => trans-Hexadec-2-enoyl-[acp]. (3R)-3-Hydroxypalmitoyl-[acyl-carrier protein] <=> trans-Hexadec-2-enoyl-[acp] + H2O (R04544, EC 4.2.1.59). Catalysed by 3-hydroxyacyl-[acyl-carrier-protein] dehydratase: fabZ.
28) trans-Hexadec-2-enoyl-[acp] => Hexadecanoyl-[acp]. Hexadecanoyl-[acp] + NAD+ <=> trans-Hexadec-2-enoyl-[acp] + NADH + H+ (R04969, EC 1.3.1.9). Catalysed by enoyl-[acyl-carrier protein] reductase I: fabI. Alternatively: Hexadecanoyl-[acp] + NADP+ <=> trans-Hexadec-2-enoyl-[acp] + NADPH + H+ (R04970, EC 1.3.1.10). Catalysed by enoyl-[acyl-carrier protein] reductase I: fabI.

[Fatty acid biosynthesis, initiation (module M00082, complete in this genome)]
1) Acetyl-CoA => Malonyl-CoA. ATP + Acetyl-CoA + HCO3- <=> ADP + Orthophosphate + Malonyl-CoA (R00742, EC 6.4.1.2). Catalysed by acetyl-CoA carboxylase, biotin carboxylase subunit: HMPREF0772_11535, accC (HMPREF0772_11614); acetyl-CoA carboxylase carboxyl transferase subunit alpha: accA (HMPREF0772_11452); acetyl-CoA carboxylase carboxyl transferase subunit beta: accD (HMPREF0772_11451); acetyl-CoA carboxylase biotin carboxyl carrier protein: HMPREF0772_11534, accB (HMPREF0772_11613).
2) Malonyl-CoA => Malonyl-[acyl-carrier protein]. Malonyl-CoA + Acyl-carrier protein <=> CoA + Malonyl-[acyl-carrier protein] (R01626, EC 2.3.1.39). Catalysed by [acyl-carrier-protein] S-malonyltransferase: fabD (HMPREF0772_12002).
3) From the substrate of step 1: Acetyl-CoA => Acetyl-[acyl-carrier protein]. Reaction R01624. No gene is listed for this step.
4) Acetyl-[acyl-carrier protein] + Malonyl-[acyl-carrier protein] => Acetoacetyl-[acp]. Reaction R04355 (fabF), as in step 1 of module M00083.
  Alternative to steps 3-4: Acetyl-CoA + Malonyl-[acyl-carrier protein] => Acetoacetyl-[acp]. Acetyl-CoA + Malonyl-[acyl-carrier protein] <=> Acetoacetyl-[acp] + CoA + CO2 (R10707, EC 2.3.1.180). Catalysed by 3-oxoacyl-[acyl-carrier-protein] synthase III: HMPREF0772_12262.

[Further reactions]
  (S)-3-Hydroxyhexadecanoyl-CoA <=> 3-Oxopalmitoyl-CoA. (S)-3-Hydroxyhexadecanoyl-CoA + NAD+ <=> 3-Oxopalmitoyl-CoA + NADH + H+ (R04737, EC 1.1.1.35). Catalysed by 3-hydroxyacyl-CoA dehydrogenase: HMPREF0772_10273.
  3-Oxopalmitoyl-CoA <=> Tetradecanoyl-CoA + Acetyl-CoA. Tetradecanoyl-CoA + Acetyl-CoA <=> CoA + 3-Oxopalmitoyl-CoA (R03991, EC 2.3.1.16). Catalysed by acetyl-CoA acyltransferase: HMPREF0772_10274.
  (S)-3-Hydroxytetradecanoyl-CoA <=> 3-Oxotetradecanoyl-CoA. (S)-3-Hydroxytetradecanoyl-CoA + NAD+ <=> 3-Oxotetradecanoyl-CoA + NADH (R04739, EC 1.1.1.35). Catalysed by 3-hydroxyacyl-CoA dehydrogenase: HMPREF0772_10273.
  3-Oxotetradecanoyl-CoA <=> Lauroyl-CoA + Acetyl-CoA. Lauroyl-CoA + Acetyl-CoA <=> CoA + 3-Oxotetradecanoyl-CoA (R03858, EC 2.3.1.16). Catalysed by acetyl-CoA acyltransferase: HMPREF0772_10274.
  (S)-3-Hydroxydodecanoyl-CoA <=> 3-Oxododecanoyl-CoA. (S)-3-Hydroxydodecanoyl-CoA + NAD+ <=> 3-Oxododecanoyl-CoA + NADH + H+ (R04741, EC 1.1.1.35). Catalysed by 3-hydroxyacyl-CoA dehydrogenase: HMPREF0772_10273.
  3-Oxododecanoyl-CoA <=> Decanoyl-CoA + Acetyl-CoA. Decanoyl-CoA + Acetyl-CoA <=> CoA + 3-Oxododecanoyl-CoA (R04742, EC 2.3.1.16). Catalysed by acetyl-CoA acyltransferase: HMPREF0772_10274.
  (S)-Hydroxydecanoyl-CoA <=> 3-Oxodecanoyl-CoA. (S)-Hydroxydecanoyl-CoA + NAD+ <=> 3-Oxodecanoyl-CoA + NADH + H+ (R04743, EC 1.1.1.35). Catalysed by 3-hydroxyacyl-CoA dehydrogenase: HMPREF0772_10273.
  3-Oxodecanoyl-CoA <=> Octanoyl-CoA + Acetyl-CoA. Octanoyl-CoA + Acetyl-CoA <=> CoA + 3-Oxodecanoyl-CoA (R03778, EC 2.3.1.16). Catalysed by acetyl-CoA acyltransferase: HMPREF0772_10274.
  (S)-3-Hydroxyoctanoyl-CoA <=> 3-Oxooctanoyl-CoA. (S)-3-Hydroxyoctanoyl-CoA + NAD+ <=> 3-Oxooctanoyl-CoA + NADH + H+ (R04745, EC 1.1.1.35). Catalysed by 3-hydroxyacyl-CoA dehydrogenase: HMPREF0772_10273.
  3-Oxooctanoyl-CoA <=> Hexanoyl-CoA + Acetyl-CoA. Hexanoyl-CoA + Acetyl-CoA <=> CoA + 3-Oxooctanoyl-CoA (R04747, EC 2.3.1.16). Catalysed by acetyl-CoA acyltransferase: HMPREF0772_10274.
  (S)-Hydroxyhexanoyl-CoA <=> 3-Oxohexanoyl-CoA. (S)-Hydroxyhexanoyl-CoA + NAD+ <=> 3-Oxohexanoyl-CoA + NADH + H+ (R04748, EC 1.1.1.35). Catalysed by 3-hydroxyacyl-CoA dehydrogenase: HMPREF0772_10273.
  3-Oxohexanoyl-CoA <=> Butanoyl-CoA + Acetyl-CoA. Acetyl-CoA + Butanoyl-CoA <=> CoA + 3-Oxohexanoyl-CoA (R01177, EC 2.3.1.16, 2.3.1.9). Catalysed by acetyl-CoA C-acetyltransferase: HMPREF0772_10140, HMPREF0772_12613; acetyl-CoA acyltransferase: HMPREF0772_10274.
  (S)-3-Hydroxybutanoyl-CoA <=> Acetoacetyl-CoA. (S)-3-Hydroxybutanoyl-CoA + NAD+ <=> Acetoacetyl-CoA + NADH + H+ (R01975, EC 1.1.1.35). Catalysed by 3-hydroxyacyl-CoA dehydrogenase: HMPREF0772_10273.
  Acetoacetyl-CoA <=> Acetyl-CoA. 2 Acetyl-CoA <=> CoA + Acetoacetyl-CoA (R00238, EC 2.3.1.16, 2.3.1.9). Catalysed by acetyl-CoA C-acetyltransferase: HMPREF0772_10140, HMPREF0772_12613; acetyl-CoA acyltransferase: HMPREF0772_10274.
  Hexadecanoic acid => Palmitoyl-CoA. ATP + Hexadecanoic acid + CoA <=> AMP + Palmitoyl-CoA + Diphosphate (R01280, EC 6.2.1.3). Catalysed by long-chain-fatty-acid---CoA ligase: HMPREF0772_10271.
  Hexadecanoyl-[acp] => 3-Oxostearoyl-[acp]. Hexadecanoyl-[acp] + Malonyl-[acyl-carrier protein] <=> 3-Oxostearoyl-[acp] + Acyl-carrier protein + CO2 (R07762, EC 2.3.1.179). Catalysed by 3-oxoacyl-[acyl-carrier-protein] synthase II: fabF.
  3-Oxostearoyl-[acp] => (3R)-3-Hydroxyoctadecanoyl-[acyl-carrier protein]. 3-Oxostearoyl-[acp] + NADPH + H+ <=> (3R)-3-Hydroxyoctadecanoyl-[acyl-carrier protein] + NADP+ (R07763, EC 1.1.1.100). Catalysed by 3-oxoacyl-[acyl-carrier protein] reductase: HMPREF0772_11948, fabG.
  (3R)-3-Hydroxyoctadecanoyl-[acyl-carrier protein] => (2E)-Octadecenoyl-[acp]. (3R)-3-Hydroxyoctadecanoyl-[acyl-carrier protein] <=> (2E)-Octadecenoyl-[acp] + H2O (R07764, EC 2.3.1.-, 4.2.1.-). Catalysed by 3-hydroxyacyl-[acyl-carrier-protein] dehydratase: fabZ.
  (2E)-Octadecenoyl-[acp] => Octadecanoyl-[acyl-carrier protein]. (2E)-Octadecenoyl-[acp] + NADH + H+ <=> Octadecanoyl-[acyl-carrier protein] + NAD+ (R07765, EC 1.3.1.9). Catalysed by enoyl-[acyl-carrier protein] reductase I: fabI.

[Modules complete in this genome]
  beta-Oxidation, acyl-CoA synthesis (M00086)
  Fatty acid biosynthesis, initiation (M00082)
  Fatty acid biosynthesis, elongation (M00083)
